AGORA2 Stenotrophomonas maltophilia K279a: Benzoate degradation
Organism: Stenotrophomonas maltophilia K279a
3 reactions and 6 genes.

- 2-Hydroxymuconate ⇌ 4-Oxalocrotonate in the cytosol. 4-oxalocrotonate tautomerase (EC 5.3.2.6), encoded by WP_005408320.1 or SMLT_RS05030.
- cis-1,2-dihydroxycyclohexa-3,5-diene-1-carboxylate + Nicotinamide adenine dinucleotide → Catechol + Carbon dioxide + proton + Nicotinamide adenine dinucleotide - reduced in the cytosol. 1,2-dihydrodihydroxybenzoate dehydrogenase (EC 1.3.1.25), encoded by WP_012480506.1.
- 2-Carboxy-2,5-dihydro-5-oxofuran-2-acetate + proton → 5-Oxo-4,5-dihydrofuran-2-acetate + Carbon dioxide in the cytosol. 4-carboxymuconolactone decarboxylase (EC 4.1.1.44), encoded by (WP_012479475.1 or SMLT_RS06295) or WP_012481437.1.